O-glycan degradation in Haemophilus parainfluenzae HK262
Subsystem of AGORA2 Haemophilus parainfluenzae HK262, a genome-scale metabolic model of Haemophilus parainfluenzae HK262, version 2.01. It holds 4 reactions and 1 gene.
Reactions are grouped by the subsystem they have in other AGORA2 strains.

reaction | equation | compartment | EC | gene rule | PMID
GD1BS: GD1b synthase | CMP-N-acetyl-beta-neuraminate(2-) + ganglioside GM1 <=> CMP + GD1b + H+ | cytoplasm | - | HMPREF1118_RS07800 | -
GD2S: GD2 synthase | N-Acetyl-D-galactosaminyl-1,4-beta-N-acetylneuraminyl-2,3-alpha-D- galactosyl-1,4-beta-D-glucosylceramide + CMP-N-acetyl-beta-neuraminate(2-) <=> CMP + GD2 + H+ | cytoplasm | - | HMPREF1118_RS07800 | -
GQ1S: GQ1 synthase | CMP-N-acetyl-beta-neuraminate(2-) + GT1a <=> CMP + GQ1 + H+ | cytoplasm | - | HMPREF1118_RS07800 | -
GT1BS: GT1b synthase | CMP-N-acetyl-beta-neuraminate(2-) + N-acetylneuraminosyl-D-galactosyl-N-acetyl-D-galactosaminyl-(N-acetylneuraminosyl)-D-galactosyl-D-glucosylceramide dianion <=> CMP + GT1b + H+ | cytoplasm | - | HMPREF1118_RS07800 | -